Metabolic pathways - Thermofilum pendens (part 1 of 2)
KEGG pathway tpe01100
Organism: Thermofilum pendens (Prokaryotes > Archaea > Thermoproteota > Thermofilum)
Derived from the reference map by orthology, which does not show that the pathway is active here.
Class: Pathway map

Gluconeogenesis, oxaloacetate => fructose-6P (module M00003, complete in this genome)
1. Oxaloacetate <=> Phosphoenolpyruvate. GTP + Oxaloacetate <=> GDP + Phosphoenolpyruvate + CO2 (R00431, EC 4.1.1.32). Catalysed by phosphoenolpyruvate carboxykinase (GTP): Tpen_1532. Alternatively: ITP + Oxaloacetate <=> IDP + Phosphoenolpyruvate + CO2 (R00726, EC 4.1.1.32). Catalysed by phosphoenolpyruvate carboxykinase (GTP): Tpen_1532.
2. Phosphoenolpyruvate <=> 2-Phospho-D-glycerate. 2-Phospho-D-glycerate <=> Phosphoenolpyruvate + H2O (R00658, EC 4.2.1.11). Catalysed by enolase 1/2/3: Tpen_0112.
3. 2-Phospho-D-glycerate <=> 3-Phospho-D-glycerate (R01518, EC 5.4.2.12). Catalysed by 2,3-bisphosphoglycerate-independent phosphoglycerate mutase: Tpen_1046, Tpen_1567.
4. 3-Phospho-D-glycerate <=> 3-Phospho-D-glyceroyl phosphate. ATP + 3-Phospho-D-glycerate <=> ADP + 3-Phospho-D-glyceroyl phosphate (R01512, EC 2.7.2.3). Catalysed by phosphoglycerate kinase: Tpen_0773.
5. 3-Phospho-D-glyceroyl phosphate <=> D-Glyceraldehyde 3-phosphate. D-Glyceraldehyde 3-phosphate + Orthophosphate + NAD+ <=> 3-Phospho-D-glyceroyl phosphate + NADH + H+ (R01061, EC 1.2.1.12, 1.2.1.59). Catalysed by glyceraldehyde 3-phosphate dehydrogenase (phosphorylating): Tpen_0757; glyceraldehyde-3-phosphate dehydrogenase (NAD(P)+) (phosphorylating): Tpen_1765. Alternatively: D-Glyceraldehyde 3-phosphate + Orthophosphate + NADP+ <=> 3-Phospho-D-glyceroyl phosphate + NADPH + H+ (R01063, EC 1.2.1.59). Catalysed by glyceraldehyde-3-phosphate dehydrogenase (NAD(P)+) (phosphorylating): Tpen_1765.
6. D-Glyceraldehyde 3-phosphate <=> Glycerone phosphate (R01015, EC 5.3.1.1). Catalysed by triosephosphate isomerase (TIM): Tpen_0880.
7. Glycerone phosphate + D-Glyceraldehyde 3-phosphate <=> D-Fructose 1,6-bisphosphate. D-Fructose 1,6-bisphosphate <=> Glycerone phosphate + D-Glyceraldehyde 3-phosphate (R01068, EC 4.1.2.13). Catalysed by fructose 1,6-bisphosphate aldolase/phosphatase: Tpen_0196; fructose-bisphosphate aldolase, class I: Tpen_0837, Tpen_1648.
8. D-Fructose 1,6-bisphosphate <=> D-Fructose 6-phosphate. D-Fructose 1,6-bisphosphate + H2O <=> D-Fructose 6-phosphate + Orthophosphate (R00762, EC 3.1.3.11). Catalysed by fructose 1,6-bisphosphate aldolase/phosphatase: Tpen_0196.

Pentose bisphosphate pathway (nucleoside degradation), archaea, nucleoside/NMP => 3-PGA/glycerone phosphate (module M00968, complete in this genome)
1. Uridine <=> alpha-D-Ribose 1-phosphate. Uridine + Orthophosphate <=> Uracil + alpha-D-Ribose 1-phosphate (R01876, EC 2.4.2.3). Catalysed by uridine phosphorylase: Tpen_1240.
2. New starting compound: Guanosine <=> alpha-D-Ribose 1-phosphate. Reaction R02147. No gene is listed for this step.
3. alpha-D-Ribose 1-phosphate <=> D-Ribose 1,5-bisphosphate. alpha-D-Ribose 1-phosphate + ATP <=> D-Ribose 1,5-bisphosphate + ADP (R13089, EC 2.7.1.239). Catalysed by alpha-D-ribose-1-phosphate 5-kinase (ATP): Tpen_0752, Tpen_1649.
4. New starting compound: AMP <=> D-Ribose 1,5-bisphosphate. AMP + Orthophosphate <=> Adenine + D-Ribose 1,5-bisphosphate (R10836, EC 2.4.2.57). Catalysed by AMP phosphorylase: Tpen_0093.
5. New starting compound: CMP <=> D-Ribose 1,5-bisphosphate. CMP + Orthophosphate <=> Cytosine + D-Ribose 1,5-bisphosphate (R10837, EC 2.4.2.57). Catalysed by AMP phosphorylase: Tpen_0093.
6. New starting compound: UMP <=> D-Ribose 1,5-bisphosphate. UMP + Orthophosphate <=> Uracil + D-Ribose 1,5-bisphosphate (R10838, EC 2.4.2.57). Catalysed by AMP phosphorylase: Tpen_0093.
7. D-Ribose 1,5-bisphosphate <=> D-Ribulose 1,5-bisphosphate (R10555, EC 5.3.1.29). Catalysed by ribose 1,5-bisphosphate isomerase: Tpen_0384.
8. D-Ribulose 1,5-bisphosphate <=> 3-Phospho-D-glycerate. D-Ribulose 1,5-bisphosphate + Oxygen <=> 3-Phospho-D-glycerate + 2-Phosphoglycolate (R03140, EC 4.1.1.39). Catalysed by ribulose-bisphosphate carboxylase large chain: Tpen_1227.
9. From the product of step 7: D-Ribulose 1,5-bisphosphate <=> D-Ribulose 1-phosphate. Reaction R13090. No gene is listed for this step.
10. D-Ribulose 1-phosphate <=> Glycerone phosphate. D-Ribulose 1-phosphate <=> Glycerone phosphate + Glycolaldehyde (R12696, EC 4.1.2.17). Catalysed by L-fuculose-phosphate aldolase: Tpen_1465.

Molybdenum cofactor biosynthesis, GTP => molybdenum cofactor (module M00880, complete in this genome)
1. GTP <=> (8S)-3',8-Cyclo-7,8-dihydroguanosine 5'-triphosphate. GTP + S-Adenosyl-L-methionine + Reduced acceptor <=> (8S)-3',8-Cyclo-7,8-dihydroguanosine 5'-triphosphate + 5'-Deoxyadenosine + L-Methionine + Acceptor (R09394, EC 4.1.99.22). Catalysed by GTP 3',8-cyclase: Tpen_0597.
2. (8S)-3',8-Cyclo-7,8-dihydroguanosine 5'-triphosphate <=> Precursor Z. (8S)-3',8-Cyclo-7,8-dihydroguanosine 5'-triphosphate + H2O <=> Precursor Z + Diphosphate (R11372, EC 4.6.1.17). Catalysed by cyclic pyranopterin monophosphate synthase: Tpen_0313.
3. Precursor Z <=> Molybdopterin. Precursor Z + 2 Thiocarboxy-[sulfur-carrier protein] <=> Molybdopterin + 2 Sulfur-carrier protein (R09395, EC 2.8.1.12). Catalysed by molybdopterin synthase catalytic subunit: Tpen_0314.
4. Molybdopterin <=> Adenylated molybdopterin. ATP + Molybdopterin <=> Diphosphate + Adenylated molybdopterin (R09726, EC 2.7.7.75). Catalysed by molybdopterin adenylyltransferase: Tpen_0312.
5. Adenylated molybdopterin <=> Molybdoenzyme molybdenum cofactor. Adenylated molybdopterin + Molybdate <=> Molybdoenzyme molybdenum cofactor + AMP + H2O (R09735, EC 2.10.1.1). Catalysed by molybdopterin molybdotransferase: Tpen_1053, Tpen_1054.

Methionine degradation (module M00035, complete in this genome)
1. L-Methionine <=> S-Adenosyl-L-methionine. Orthophosphate + Diphosphate + S-Adenosyl-L-methionine <=> ATP + L-Methionine + H2O (R00177, EC 2.5.1.6). Catalysed by S-adenosylmethionine synthetase: Tpen_0737.
2. S-Adenosyl-L-methionine <=> S-Adenosyl-L-homocysteine. S-Adenosyl-L-methionine + DNA cytosine <=> S-Adenosyl-L-homocysteine + 5-Methylcytosine in DNA (R04858, EC 2.1.1.37). Catalysed by DNA (cytosine-5)-methyltransferase 1: Tpen_0416.
3. S-Adenosyl-L-homocysteine <=> L-Homocysteine. S-Adenosyl-L-homocysteine + H2O <=> Adenosine + L-Homocysteine (R00192, EC 3.13.2.1). Catalysed by adenosylhomocysteinase: Tpen_0617.
4. L-Serine + L-Homocysteine <=> L-Cystathionine. L-Serine + L-Homocysteine <=> L-Cystathionine + H2O (R01290, EC 4.2.1.22). Catalysed by cysteine synthase / O-phosphoserine sulfhydrylase / cystathionine beta-synthase: Tpen_1605.

Polyamine biosynthesis, arginine => agmatine => putrescine => spermidine (module M00133, complete in this genome)
1. L-Arginine <=> Agmatine. L-Arginine <=> Agmatine + CO2 (R00566, EC 4.1.1.19). Catalysed by arginine decarboxylase: Tpen_0872.
2. Agmatine <=> Putrescine. Agmatine + H2O <=> Putrescine + Urea (R01157, EC 3.5.3.11). Catalysed by agmatinase: Tpen_0509.
3. New starting compound: S-Adenosyl-L-methionine <=> S-Adenosylmethioninamine. S-Adenosyl-L-methionine + H+ <=> S-Adenosylmethioninamine + CO2 (R00178, EC 4.1.1.50). Catalysed by S-adenosylmethionine decarboxylase: Tpen_0441.
4. S-Adenosylmethioninamine + Putrescine <=> Spermidine. S-Adenosylmethioninamine + Putrescine <=> 5'-Methylthioadenosine + Spermidine (R01920, EC 2.5.1.16). Catalysed by spermidine synthase: Tpen_0120, Tpen_1382.

C10-C20 isoprenoid biosynthesis, bacteria (module M00364, complete in this genome)
1. Dimethylallyl diphosphate + Isopentenyl diphosphate <=> Geranyl diphosphate. Dimethylallyl diphosphate + Isopentenyl diphosphate <=> Diphosphate + Geranyl diphosphate (R01658, EC 2.5.1.1). Catalysed by geranylgeranyl diphosphate synthase, type I: Tpen_0606.
2. Geranyl diphosphate + Isopentenyl diphosphate <=> trans,trans-Farnesyl diphosphate. Geranyl diphosphate + Isopentenyl diphosphate <=> Diphosphate + trans,trans-Farnesyl diphosphate (R02003, EC 2.5.1.10). Catalysed by geranylgeranyl diphosphate synthase, type I: Tpen_0606.
3. trans,trans-Farnesyl diphosphate + Isopentenyl diphosphate <=> Geranylgeranyl diphosphate. trans,trans-Farnesyl diphosphate + Isopentenyl diphosphate <=> Diphosphate + Geranylgeranyl diphosphate (R02061, EC 2.5.1.29). Catalysed by geranylgeranyl diphosphate synthase, type I: Tpen_0606.

UDP-Glc biosynthesis, Glc => UDP-Glc (module M00549, complete in this genome)
1. alpha-D-Glucose <=> alpha-D-Glucose 6-phosphate. ATP + alpha-D-Glucose <=> ADP + alpha-D-Glucose 6-phosphate (R01786, EC 2.7.1.2). Catalysed by glucokinase: Tpen_0901.
2. alpha-D-Glucose 6-phosphate <=> D-Glucose 1-phosphate. D-Glucose 1-phosphate <=> alpha-D-Glucose 6-phosphate (R00959, EC 5.4.2.2). Catalysed by phosphomannomutase / phosphoglucomutase: Tpen_0810.
3. D-Glucose 1-phosphate <=> UDP-glucose. UTP + D-Glucose 1-phosphate <=> Diphosphate + UDP-glucose (R00289, EC 2.7.7.9). Catalysed by UTP--glucose-1-phosphate uridylyltransferase: Tpen_1720, Tpen_1829.

Pentose phosphate pathway, archaea, fructose-6P => ribose-5P (module M00580, complete in this genome)
1. D-Fructose 6-phosphate <=> D-arabino-Hex-3-ulose 6-phosphate. D-arabino-Hex-3-ulose 6-phosphate <=> D-Fructose 6-phosphate (R05339, EC 5.3.1.27). Catalysed by 6-phospho-3-hexuloisomerase: Tpen_0479.
2. D-arabino-Hex-3-ulose 6-phosphate <=> D-Ribulose 5-phosphate. D-Ribulose 5-phosphate + Formaldehyde <=> D-arabino-Hex-3-ulose 6-phosphate (R05338, EC 4.1.2.43). Catalysed by 3-hexulose-6-phosphate synthase: Tpen_0372.
3. D-Ribulose 5-phosphate <=> D-Ribose 5-phosphate. D-Ribose 5-phosphate <=> D-Ribulose 5-phosphate (R01056, EC 5.3.1.6). Catalysed by ribose 5-phosphate isomerase A: Tpen_0327; ribose 5-phosphate isomerase B: Tpen_1241.

GDP-Man biosynthesis, Fru-6P => GDP-Man (module M01000, complete in this genome)
1. D-Fructose 6-phosphate <=> D-Mannose 6-phosphate. D-Mannose 6-phosphate <=> D-Fructose 6-phosphate (R00772, EC 5.3.1.8). Catalysed by glucose/mannose-6-phosphate isomerase: Tpen_0660.
2. D-Mannose 6-phosphate <=> D-Mannose 1-phosphate (R01818, EC 5.4.2.8). Catalysed by phosphomannomutase / phosphoglucomutase: Tpen_0810.
3. D-Mannose 1-phosphate <=> GDP-mannose. GTP + D-Mannose 1-phosphate <=> Diphosphate + GDP-mannose (R00885, EC 2.7.7.13). Catalysed by mannose-1-phosphate guanylyltransferase: Tpen_0113, Tpen_0827, Tpen_1726.

UDP-Gal biosynthesis, Gal => UDP-Gal (module M00554, complete in this genome)
1. alpha-D-Galactose <=> alpha-D-Galactose 1-phosphate. ATP + alpha-D-Galactose <=> ADP + alpha-D-Galactose 1-phosphate (R01092, EC 2.7.1.6). Catalysed by galactokinase: Tpen_1114.
2. alpha-D-Galactose 1-phosphate <=> UDP-alpha-D-galactose. UDP-glucose + alpha-D-Galactose 1-phosphate <=> D-Glucose 1-phosphate + UDP-alpha-D-galactose (R00955, EC 2.7.7.12). Catalysed by UDPglucose--hexose-1-phosphate uridylyltransferase: Tpen_1112.

Glycolysis (Embden-Meyerhof pathway), glucose => pyruvate (module M00001, partly present)
1. alpha-D-Glucose <=> alpha-D-Glucose 6-phosphate. Reaction R01786 (Tpen_0901), as in step 1 of module M00549.
2. alpha-D-Glucose 6-phosphate <=> D-Fructose 6-phosphate (R13199, EC 5.3.1.9). Catalysed by glucose/mannose-6-phosphate isomerase: Tpen_0660.
3. D-Fructose 6-phosphate <=> D-Fructose 1,6-bisphosphate. Reaction R00756 or R05805. No gene is listed for this step.
4. D-Fructose 1,6-bisphosphate <=> Glycerone phosphate + D-Glyceraldehyde 3-phosphate. Reaction R01068 (Tpen_0196, Tpen_0837, Tpen_1648), as in step 7 of module M00003.
5. Glycerone phosphate <=> D-Glyceraldehyde 3-phosphate. Reaction R01015 (Tpen_0880), as in step 6 of module M00003.
6. D-Glyceraldehyde 3-phosphate <=> 3-Phospho-D-glyceroyl phosphate. Reaction R01061 (Tpen_0757, Tpen_1765), as in step 5 of module M00003. Alternatively: Reaction R01063 (Tpen_1765), as in step 5 of module M00003.
7. 3-Phospho-D-glyceroyl phosphate <=> 3-Phospho-D-glycerate. Reaction R01512 (Tpen_0773), as in step 4 of module M00003.
8. 3-Phospho-D-glycerate <=> 2-Phospho-D-glycerate. Reaction R01518 (Tpen_1046, Tpen_1567), as in step 3 of module M00003.
9. 2-Phospho-D-glycerate <=> Phosphoenolpyruvate. Reaction R00658 (Tpen_0112), as in step 2 of module M00003.
10. Phosphoenolpyruvate <=> Pyruvate. ATP + Pyruvate <=> ADP + Phosphoenolpyruvate (R00200, EC 2.7.1.40). Catalysed by pyruvate kinase: Tpen_0330.

C5 isoprenoid biosynthesis, mevalonate pathway, archaea (module M00849, partly present)
1. Acetyl-CoA <=> Acetoacetyl-CoA. 2 Acetyl-CoA <=> CoA + Acetoacetyl-CoA (R00238, EC 2.3.1.9). Catalysed by acetyl-CoA C-acetyltransferase: Tpen_0765.
2. Acetoacetyl-CoA + Acetyl-CoA <=> (S)-3-Hydroxy-3-methylglutaryl-CoA. (S)-3-Hydroxy-3-methylglutaryl-CoA + CoA <=> Acetyl-CoA + H2O + Acetoacetyl-CoA (R01978, EC 2.3.3.10). Catalysed by hydroxymethylglutaryl-CoA synthase: Tpen_0764.
3. (S)-3-Hydroxy-3-methylglutaryl-CoA => (R)-Mevalonate. (R)-Mevalonate + CoA + 2 NAD+ <=> (S)-3-Hydroxy-3-methylglutaryl-CoA + 2 NADH + 2 H+ (R02081, EC 1.1.1.88). Catalysed by hydroxymethylglutaryl-CoA reductase: Tpen_0927.
4. (R)-Mevalonate <=> (R)-5-Phosphomevalonate. ATP + (R)-Mevalonate <=> ADP + (R)-5-Phosphomevalonate (R02245, EC 2.7.1.36). Catalysed by mevalonate kinase: Tpen_0891.
5. (R)-5-Phosphomevalonate <=> trans-Anhydromevalonate 5-phosphate. (R)-5-Phosphomevalonate <=> trans-Anhydromevalonate 5-phosphate + H2O (R12894, EC 4.2.1.182). Catalysed by phosphomecalonate degydratase small subunit: Tpen_0797; phosphomecalonate degydratase large subunit: Tpen_0796.
6. trans-Anhydromevalonate 5-phosphate <=> Isopentenyl phosphate. trans-Anhydromevalonate 5-phosphate <=> Isopentenyl phosphate + CO2 (R12895, EC 4.1.1.126). Catalysed by anhydromevalonate phosphate decarboxylase: Tpen_0404.
7. From the product of step 3: (R)-Mevalonate <=> (R)-Mevalonate 3-phosphate. Reaction R10779. No gene is listed for this step.
8. (R)-Mevalonate 3-phosphate <=> (R)-Mevalonate 3,5-bisphosphate. Reaction R10780. No gene is listed for this step.
9. (R)-Mevalonate 3,5-bisphosphate <=> Isopentenyl phosphate. Reaction R10781. No gene is listed for this step.
10. Isopentenyl phosphate <=> Isopentenyl diphosphate. ATP + Isopentenyl phosphate <=> ADP + Isopentenyl diphosphate (R10093, EC 2.7.4.26). Catalysed by isopentenyl phosphate kinase: Tpen_0607.
11. Isopentenyl diphosphate <=> Dimethylallyl diphosphate (R01123, EC 5.3.3.2). Catalysed by isopentenyl-diphosphate Delta-isomerase: Tpen_0272.

De novo pyrimidine biosynthesis, glutamine (+ PRPP) => UMP (module M00051, partly present)
1. L-Glutamine <=> Carbamoyl phosphate. Reaction R00575. No gene is listed for this step.
2. Carbamoyl phosphate <=> N-Carbamoyl-L-aspartate. Carbamoyl phosphate + L-Aspartate <=> Orthophosphate + N-Carbamoyl-L-aspartate (R01397, EC 2.1.3.2). Catalysed by aspartate carbamoyltransferase catalytic subunit: Tpen_1157; aspartate carbamoyltransferase regulatory subunit: Tpen_1158.
3. N-Carbamoyl-L-aspartate <=> (S)-Dihydroorotate. (S)-Dihydroorotate + H2O <=> N-Carbamoyl-L-aspartate (R01993, EC 3.5.2.3). Catalysed by dihydroorotase: Tpen_1159.
4. (S)-Dihydroorotate <=> Orotate. (S)-Dihydroorotate + NAD+ <=> Orotate + H+ + NADH (R01869, EC 1.3.1.14). Catalysed by dihydroorotate dehydrogenase electron transfer subunit: Tpen_1160; dihydroorotate dehydrogenase (NAD+) catalytic subunit: Tpen_1161.
5. Orotate + 5-Phospho-alpha-D-ribose 1-diphosphate <=> Orotidine 5'-phosphate. Orotidine 5'-phosphate + Diphosphate <=> Orotate + 5-Phospho-alpha-D-ribose 1-diphosphate (R01870, EC 2.4.2.10). Catalysed by orotate phosphoribosyltransferase: Tpen_1148.
6. Orotidine 5'-phosphate <=> UMP. Orotidine 5'-phosphate <=> UMP + CO2 (R00965, EC 4.1.1.23). Catalysed by orotidine-5'-phosphate decarboxylase: Tpen_1147.

Pyrimidine ribonucleotide biosynthesis, UMP => UDP/UTP,CDP/CTP (module M00052, partly present)
1. UMP <=> UDP. ATP + UMP <=> ADP + UDP (R00158, EC 2.7.4.22). Catalysed by uridylate kinase: Tpen_0518.
2. UDP <=> UTP. Reaction R00156. No gene is listed for this step.
3. UTP <=> CTP. ATP + UTP + Ammonia <=> ADP + Orthophosphate + CTP (R00571, EC 6.3.4.2). Catalysed by CTP synthase: Tpen_1163. Alternatively: ATP + UTP + L-Glutamine + H2O <=> ADP + Orthophosphate + CTP + L-Glutamate (R00573, EC 6.3.4.2). Catalysed by CTP synthase: Tpen_1163.
4. CTP <=> CDP. Reaction R00570. No gene is listed for this step.

Glycogen degradation, glycogen => glucose-6P (module M00855, partly present)
1. Starch <=> D-Glucose 1-phosphate. Starch + Orthophosphate <=> Amylose + D-Glucose 1-phosphate (R02111, EC 2.4.1.1). Catalysed by glycogen phosphorylase: Tpen_1778; 4-alpha-glucanotransferase: Tpen_0210, Tpen_0791.
2. D-Glucose 1-phosphate <=> D-Glucose 6-phosphate (R08639, EC 5.4.2.2). Catalysed by phosphomannomutase / phosphoglucomutase: Tpen_0810.

Guanine ribonucleotide degradation, GMP => Urate (module M00959, partly present)
1. GMP <=> Guanosine. GMP + H2O <=> Guanosine + Orthophosphate (R01227, EC 3.1.3.5, 3.1.3.-). Catalysed by 5'/3'-nucleotidase: Tpen_0142, Tpen_1004; GMP/IMP 5'-nucleotidase: Tpen_1146.
2. Guanosine <=> Guanine. Reaction R02147. No gene is listed for this step.
3. Guanine <=> Xanthine. Guanine + H2O <=> Xanthine + Ammonia (R01676, EC 3.5.4.3). Catalysed by guanine deaminase: Tpen_1063.
4. Xanthine <=> Urate. Reaction R02103 or R02107. No gene is listed for this step.

UDP-GlcNAc biosynthesis, prokaryotes, Fru-6P => UDP-GlcNAc (module M00909, partly present)
1. D-Fructose 6-phosphate <=> D-Glucosamine 6-phosphate. L-Glutamine + D-Fructose 6-phosphate <=> L-Glutamate + D-Glucosamine 6-phosphate (R00768, EC 2.6.1.16). Catalysed by glutamine---fructose-6-phosphate transaminase (isomerizing): Tpen_0085, Tpen_1094.
2. D-Glucosamine 6-phosphate <=> alpha-D-Glucosamine 1-phosphate. alpha-D-Glucosamine 1-phosphate <=> D-Glucosamine 6-phosphate (R02060, EC 5.4.2.10). Catalysed by phosphoglucosamine mutase: Tpen_0810.
3. alpha-D-Glucosamine 1-phosphate <=> N-Acetyl-alpha-D-glucosamine 1-phosphate. Reaction R05332. No gene is listed for this step.
4. N-Acetyl-alpha-D-glucosamine 1-phosphate <=> UDP-N-acetyl-alpha-D-glucosamine. Reaction R00416. No gene is listed for this step.

dTDP-6-deoxy-L-Tal biosynthesis, Glc-1P => dTDP-6-deoxy-L-Tal (module M01022, partly present)
1. D-Glucose 1-phosphate <=> dTDP-glucose. dTTP + D-Glucose 1-phosphate <=> Diphosphate + dTDP-glucose (R02328, EC 2.7.7.24). Catalysed by glucose-1-phosphate thymidylyltransferase: Tpen_0086.
2. dTDP-glucose <=> dTDP-4-oxo-6-deoxy-D-glucose. Reaction R06513. No gene is listed for this step.
3. dTDP-4-oxo-6-deoxy-D-glucose <=> dTDP-4-dehydro-beta-L-rhamnose (R06514, EC 5.1.3.13). Catalysed by dTDP-4-dehydrorhamnose 3,5-epimerase: Tpen_1712.
4. dTDP-4-dehydro-beta-L-rhamnose <=> dTDP-6-deoxy-beta-L-talose. Reaction R10190 or R02776. No gene is listed for this step.

Further reactions
* Acetoacetyl-[acp] <=> (3R)-3-Hydroxybutanoyl-[acyl-carrier protein]. (3R)-3-Hydroxybutanoyl-[acyl-carrier protein] + NADP+ <=> Acetoacetyl-[acp] + NADPH + H+ (R04533, EC 1.1.1.100). Catalysed by 3-oxoacyl-[acyl-carrier protein] reductase: Tpen_1821.
* 3-Oxohexanoyl-[acp] <=> (3R)-3-Hydroxyhexanoyl-[acyl-carrier protein]. (3R)-3-Hydroxyhexanoyl-[acyl-carrier protein] + NADP+ <=> 3-Oxohexanoyl-[acp] + NADPH + H+ (R04953, EC 1.1.1.100). Catalysed by 3-oxoacyl-[acyl-carrier protein] reductase: Tpen_1821.
* 3-Oxooctanoyl-[acp] <=> (3R)-3-Hydroxyoctanoyl-[acyl-carrier protein]. (3R)-3-Hydroxyoctanoyl-[acyl-carrier protein] + NADP+ <=> 3-Oxooctanoyl-[acp] + NADPH + H+ (R04536, EC 1.1.1.100). Catalysed by 3-oxoacyl-[acyl-carrier protein] reductase: Tpen_1821.
* 3-Oxodecanoyl-[acp] <=> (3R)-3-Hydroxydecanoyl-[acyl-carrier protein]. (3R)-3-Hydroxydecanoyl-[acyl-carrier protein] + NADP+ <=> 3-Oxodecanoyl-[acp] + NADPH (R04534, EC 1.1.1.100). Catalysed by 3-oxoacyl-[acyl-carrier protein] reductase: Tpen_1821.
* 3-Oxododecanoyl-[acp] <=> (3R)-3-Hydroxydodecanoyl-[acyl-carrier protein]. (3R)-3-Hydroxydodecanoyl-[acyl-carrier protein] + NADP+ <=> 3-Oxododecanoyl-[acp] + NADPH + H+ (R04964, EC 1.1.1.100). Catalysed by 3-oxoacyl-[acyl-carrier protein] reductase: Tpen_1821.
* 3-Oxotetradecanoyl-[acp] <=> (3R)-3-Hydroxytetradecanoyl-[acyl-carrier protein]. (3R)-3-Hydroxytetradecanoyl-[acyl-carrier protein] + NADP+ <=> 3-Oxotetradecanoyl-[acp] + NADPH + H+ (R04566, EC 1.1.1.100). Catalysed by 3-oxoacyl-[acyl-carrier protein] reductase: Tpen_1821.
* 3-Oxohexadecanoyl-[acp] <=> (3R)-3-Hydroxypalmitoyl-[acyl-carrier protein]. (3R)-3-Hydroxypalmitoyl-[acyl-carrier protein] + NADP+ <=> 3-Oxohexadecanoyl-[acp] + NADPH + H+ (R04543, EC 1.1.1.100). Catalysed by 3-oxoacyl-[acyl-carrier protein] reductase: Tpen_1821.
* 3-Oxohexanoyl-CoA <=> Butanoyl-CoA + Acetyl-CoA. Acetyl-CoA + Butanoyl-CoA <=> CoA + 3-Oxohexanoyl-CoA (R01177, EC 2.3.1.9). Catalysed by acetyl-CoA C-acetyltransferase: Tpen_0765.
* Succinate <=> Fumarate. Quinone + Succinate <=> Hydroquinone + Fumarate (R02164, EC 1.3.5.1). Catalysed by succinate dehydrogenase iron-sulfur subunit: Tpen_1126; succinate dehydrogenase cytochrome b subunit: Tpen_1125; succinate dehydrogenase membrane anchor subunit: Tpen_1124.
* Dolichyl phosphate <=> N-Acetyl-D-glucosaminyldiphosphodolichol. UDP-N-acetyl-alpha-D-glucosamine + Dolichyl phosphate <=> UMP + N-Acetyl-D-glucosaminyldiphosphodolichol (R05969, EC 2.7.8.15). Catalysed by UDP-N-acetylglucosamine--dolichyl-phosphate N-acetylglucosaminephosphotransferase: Tpen_0412.
* Acetyl-CoA <=> Pyruvate. 2 Reduced ferredoxin + Acetyl-CoA + CO2 + 2 H+ <=> 2 Oxidized ferredoxin + Pyruvate + CoA (R01196, EC 1.2.7.1, 1.2.7.11). Catalysed by pyruvate ferredoxin oxidoreductase alpha subunit: Tpen_0542, Tpen_0573; pyruvate ferredoxin oxidoreductase beta subunit: Tpen_0543, Tpen_0574; pyruvate ferredoxin oxidoreductase delta subunit: Tpen_0541, Tpen_0572; pyruvate ferredoxin oxidoreductase gamma subunit: Tpen_0540, Tpen_0571; 2-oxoglutarate/2-oxoacid ferredoxin oxidoreductase subunit alpha: Tpen_0857, Tpen_1456; 2-oxoglutarate/2-oxoacid ferredoxin oxidoreductase subunit beta: Tpen_0856, Tpen_1455.
* Pyruvate <=> Phosphoenolpyruvate. ATP + Pyruvate + H2O <=> AMP + Phosphoenolpyruvate + Orthophosphate (R00199, EC 2.7.9.2). Catalysed by pyruvate, water dikinase: Tpen_0588.
* Phosphoenolpyruvate <=> Oxaloacetate. Orthophosphate + Oxaloacetate <=> H2O + Phosphoenolpyruvate + CO2 (R00345, EC 4.1.1.31). Catalysed by phosphoenolpyruvate carboxylase: Tpen_1265.
* Pyruvate <=> Oxaloacetate. ATP + Pyruvate + HCO3- <=> ADP + Orthophosphate + Oxaloacetate (R00344, EC 6.4.1.1). Catalysed by pyruvate carboxylase subunit A: Tpen_0119.
* Succinate <=> Succinyl-CoA. ATP + Succinate + CoA <=> ADP + Orthophosphate + Succinyl-CoA (R00405, EC 6.2.1.5). Catalysed by succinyl-CoA synthetase alpha subunit: Tpen_0517; succinyl-CoA synthetase beta subunit: Tpen_0516.
* Succinyl-CoA <=> 2-Oxoglutarate. 2 Reduced ferredoxin + Succinyl-CoA + CO2 + 2 H+ <=> 2 Oxidized ferredoxin + 2-Oxoglutarate + CoA (R01197, EC 1.2.7.11, 1.2.7.3). Catalysed by 2-oxoglutarate/2-oxoacid ferredoxin oxidoreductase subunit alpha: Tpen_0857, Tpen_1456; 2-oxoglutarate/2-oxoacid ferredoxin oxidoreductase subunit beta: Tpen_0856, Tpen_1455.
* 2-Oxoglutarate <=> L-Glutamate. L-Glutamate + NADP+ + H2O <=> 2-Oxoglutarate + Ammonia + NADPH + H+ (R00248, EC 1.4.1.13, 1.4.1.3). Catalysed by glutamate dehydrogenase (NAD(P)+): Tpen_0843; glutamate synthase (NADPH) small chain: Tpen_1766.
* CO2 + D-Ribulose 1,5-bisphosphate <=> 3-Phospho-D-glycerate. D-Ribulose 1,5-bisphosphate + CO2 + H2O <=> 2 3-Phospho-D-glycerate (R00024, EC 4.1.1.39). Catalysed by ribulose-bisphosphate carboxylase large chain: Tpen_1227.
* D-Erythrose 4-phosphate + Glycerone phosphate <=> Sedoheptulose 1,7-bisphosphate. Sedoheptulose 1,7-bisphosphate <=> Glycerone phosphate + D-Erythrose 4-phosphate (R01829, EC 4.1.2.13). Catalysed by fructose-bisphosphate aldolase, class I: Tpen_0837, Tpen_1648.
* 5'-Methylthioadenosine <=> S-Methyl-5-thio-D-ribose 1-phosphate. 5'-Methylthioadenosine + Orthophosphate <=> Adenine + S-Methyl-5-thio-D-ribose 1-phosphate (R01402, EC 2.4.2.28). Catalysed by 5'-methylthioadenosine phosphorylase: Tpen_0060, Tpen_0062, Tpen_0126, Tpen_0618.
* S-Methyl-5-thio-D-ribose 1-phosphate <=> S-Methyl-5-thio-D-ribulose 1-phosphate (R04420, EC 5.3.1.23). Catalysed by methylthioribose-1-phosphate isomerase: Tpen_0246.
* (1R,6R)-6-Hydroxy-2-succinylcyclohexa-2,4-diene-1-carboxylate <=> 2-Succinylbenzoate. 2-Succinylbenzoate + H2O <=> (1R,6R)-6-Hydroxy-2-succinylcyclohexa-2,4-diene-1-carboxylate (R04031, EC 4.2.1.113). Catalysed by o-succinylbenzoate synthase: Tpen_0263.
* Hydroxypyruvate <=> D-Glycerate. D-Glycerate + NAD+ <=> Hydroxypyruvate + NADH + H+ (R01388, EC 1.1.1.26). Catalysed by glyoxylate reductase: Tpen_0823.
* D-Glycerate <=> 2-Phospho-D-glycerate. D-Glycerate + ATP <=> 2-Phospho-D-glycerate + ADP (R08572, EC 2.7.1.165). Catalysed by glycerate 2-kinase: Tpen_0207.
* alpha-D-Glucose 6-phosphate <=> beta-D-Glucose 6-phosphate (R02739, EC 5.3.1.9). Catalysed by glucose/mannose-6-phosphate isomerase: Tpen_0660.
* L-Glutamate <=> L-Glutamyl-tRNA(Glu). tRNA(Glu) + L-Glutamate + ATP <=> L-Glutamyl-tRNA(Glu) + Diphosphate + AMP (R05578, EC 6.1.1.17). Catalysed by glutamyl-tRNA synthetase: Tpen_0816.
* 2-Phosphoglycolate <=> Glycolate. 2-Phosphoglycolate + H2O <=> Glycolate + Orthophosphate (R01334, EC 3.1.3.18). Catalysed by phosphoglycolate phosphatase: Tpen_1633.
* Glycolate + Oxygen <=> Glyoxylate + Hydrogen peroxide (R00475, EC 1.1.3.15). Catalysed by glycolate dehydrogenase iron-sulfur subunit: Tpen_1371.
* Glyoxylate + L-Glutamate <=> 2-Oxoglutarate + Glycine. Glycine + 2-Oxoglutarate <=> Glyoxylate + L-Glutamate (R00372, EC 2.6.1.-). Catalysed by glyoxylate aminotransferase: Tpen_0027.
* Glyoxylate <=> Glycine. L-Alanine + Glyoxylate <=> Pyruvate + Glycine (R00369, EC 2.6.1.-). Catalysed by glyoxylate aminotransferase: Tpen_0027.
* 3-Ketoglutaryl-[acp] methyl ester <=> 3-Hydroxyglutaryl-[acp] methyl ester. 3-Ketoglutaryl-[acp] methyl ester + NADPH + H+ <=> 3-Hydroxyglutaryl-[acp] methyl ester + NADP+ (R10116, EC 1.1.1.100). Catalysed by 3-oxoacyl-[acyl-carrier protein] reductase: Tpen_1821.
* 3-Ketopimeloyl-[acp] methyl ester <=> 3-Hydroxypimeloyl-[acp] methyl ester. 3-Ketopimeloyl-[acp] methyl ester + NADPH + H+ <=> 3-Hydroxypimeloyl-[acp] methyl ester + NADP+ (R10120, EC 1.1.1.100). Catalysed by 3-oxoacyl-[acyl-carrier protein] reductase: Tpen_1821.
* FMN <=> FAD. ATP + FMN <=> Diphosphate + FAD (R00161, EC 2.7.7.2). Catalysed by FAD synthetase: Tpen_0688.
* Adenylyl-[sulfur-carrier protein] <=> Thiocarboxy-[sulfur-carrier protein]. [Enzyme]-S-sulfanylcysteine + Adenylyl-[sulfur-carrier protein] + Reduced acceptor <=> AMP + Thiocarboxy-[sulfur-carrier protein] + [Enzyme]-cysteine + Acceptor (R07461, EC 2.8.1.4). Catalysed by tRNA uracil 4-sulfurtransferase: Tpen_0320.
* 4-Amino-5-hydroxymethyl-2-methylpyrimidine diphosphate + 2-(2-Carboxy-4-methylthiazol-5-yl)ethyl phosphate <=> Thiamin monophosphate. 4-Amino-5-hydroxymethyl-2-methylpyrimidine diphosphate + 2-(2-Carboxy-4-methylthiazol-5-yl)ethyl phosphate <=> Thiamin monophosphate + Diphosphate + CO2 (R10712, EC 2.5.1.3). Catalysed by thiamine-phosphate diphosphorylase: Tpen_1312.
* Thiamin monophosphate <=> Thiamin diphosphate. ATP + Thiamin monophosphate <=> ADP + Thiamin diphosphate (R00617, EC 2.7.4.16). Catalysed by thiamine-monophosphate kinase: Tpen_0476.
* 1,4-Dihydroxy-2-naphthoate + all-trans-Polyprenyl diphosphate <=> Demethylmenaquinol. all-trans-Polyprenyl diphosphate + 1,4-Dihydroxy-2-naphthoate <=> Demethylmenaquinol + Diphosphate + CO2 (R10757, EC 2.5.1.74). Catalysed by 1,4-dihydroxy-2-naphthoate polyprenyltransferase: Tpen_1042, Tpen_1179.
* Demethylmenaquinol <=> Menaquinol. Demethylmenaquinol + S-Adenosyl-L-methionine <=> Menaquinol + S-Adenosyl-L-homocysteine (R09736, EC 2.1.1.163). Catalysed by demethylmenaquinone methyltransferase / 2-methoxy-6-polyprenyl-1,4-benzoquinol methylase: Tpen_0116.
* 4-Hydroxy-3-polyprenylbenzoate <=> 2-Polyprenylphenol. 2-Polyprenylphenol + CO2 <=> 4-Hydroxy-3-polyprenylbenzoate (R04985, EC 4.1.1.98). Catalysed by 4-hydroxy-3-polyprenylbenzoate decarboxylase: Tpen_0091.
* 2-Methoxy-6-all-trans-polyprenyl-1,4-benzoquinol <=> 5-Methoxy-2-methyl-3-(all-trans-polyprenyl)benzene-1,4-diol. S-Adenosyl-L-methionine + 2-Methoxy-6-all-trans-polyprenyl-1,4-benzoquinol <=> S-Adenosyl-L-homocysteine + 5-Methoxy-2-methyl-3-(all-trans-polyprenyl)benzene-1,4-diol (R09737, EC 2.1.1.201). Catalysed by demethylmenaquinone methyltransferase / 2-methoxy-6-polyprenyl-1,4-benzoquinol methylase: Tpen_0116.
* L-Aspartate 4-semialdehyde <=> (2S,4S)-4-Hydroxy-2,3,4,5-tetrahydrodipicolinate. L-Aspartate 4-semialdehyde + Pyruvate <=> (2S,4S)-4-Hydroxy-2,3,4,5-tetrahydrodipicolinate + H2O (R10147, EC 4.3.3.7). Catalysed by 4-hydroxy-tetrahydrodipicolinate synthase: Tpen_1666.
* UDP-glucose <=> UDP-glucuronate. UDP-glucose + H2O + 2 NAD+ <=> UDP-glucuronate + 2 NADH + 2 H+ (R00286, EC 1.1.1.22). Catalysed by UDPglucose 6-dehydrogenase: Tpen_1719.
* N-Succinyl-LL-2,6-diaminoheptanedioate <=> LL-2,6-Diaminoheptanedioate. N-Succinyl-LL-2,6-diaminoheptanedioate + H2O <=> Succinate + LL-2,6-Diaminoheptanedioate (R02734, EC 3.5.1.18). Catalysed by succinyl-diaminopimelate desuccinylase: Tpen_0316.
* L-Homocysteine <=> L-Methionine. 5-Methyltetrahydropteroyltri-L-glutamate + L-Homocysteine <=> Tetrahydropteroyltri-L-glutamate + L-Methionine (R04405, EC 2.1.1.14). Catalysed by 5-methyltetrahydropteroyltriglutamate--homocysteine methyltransferase: Tpen_1819.
* Quinolinate <=> Nicotinate D-ribonucleotide. Nicotinate D-ribonucleotide + Diphosphate + CO2 <=> Quinolinate + 5-Phospho-alpha-D-ribose 1-diphosphate (R03348, EC 2.4.2.19). Catalysed by nicotinate-nucleotide pyrophosphorylase (carboxylating): Tpen_1314.
* Nicotinate D-ribonucleotide <=> Deamino-NAD+. ATP + Nicotinate D-ribonucleotide <=> Diphosphate + Deamino-NAD+ (R03005, EC 2.7.7.1). Catalysed by nicotinamide-nucleotide adenylyltransferase: Tpen_0576, Tpen_0898.
* Deamino-NAD+ <=> NAD+. ATP + Deamino-NAD+ + Ammonia <=> AMP + Diphosphate + NAD+ (R00189, EC 6.3.1.5). Catalysed by NAD+ synthase: Tpen_1044, Tpen_1444.
* Oxaloacetate <=> L-Aspartate. L-Aspartate + 2-Oxoglutarate <=> Oxaloacetate + L-Glutamate (R00355, EC 2.6.1.1). Catalysed by aspartate aminotransferase: Tpen_0081, Tpen_0255, Tpen_1417, Tpen_1664.
* Pyruvate <=> L-Alanine. L-Alanine + 2-Oxoglutarate <=> Pyruvate + L-Glutamate (R00258, EC 2.6.1.2). Catalysed by alanine-synthesizing transaminase: Tpen_0027.
* Coenzyme M 7-mercaptoheptanoylthreonine-phosphate heterodisulfide <=> Coenzyme B + Coenzyme M. Coenzyme B + Coenzyme M + 2 Reduced ferredoxin + 2 CO2 + 2 H+ <=> Coenzyme M 7-mercaptoheptanoylthreonine-phosphate heterodisulfide + 2 Oxidized ferredoxin + 2 Formate (R11944, EC 1.8.98.6). Catalysed by formate dehydrogenase (coenzyme F420) alpha subunit: Tpen_0190.
* Indoleglycerol phosphate <=> Indole. Indoleglycerol phosphate <=> Indole + D-Glyceraldehyde 3-phosphate (R02340, EC 4.2.1.20). Catalysed by tryptophan synthase beta chain: Tpen_0890.
* (R)-Pantoate <=> (R)-4-Phosphopantoate. ATP + (R)-Pantoate <=> ADP + (R)-4-Phosphopantoate (R09378, EC 2.7.1.169). Catalysed by pantoate kinase: Tpen_1051.
* Pantetheine 4'-phosphate <=> Dephospho-CoA. ATP + Pantetheine 4'-phosphate <=> Diphosphate + Dephospho-CoA (R03035, EC 2.7.7.3). Catalysed by pantetheine-phosphate adenylyltransferase: Tpen_0410.
* Dephospho-CoA <=> CoA. GTP + Dephospho-CoA <=> GDP + CoA (R12608, EC 2.7.1.237). Catalysed by GTP-dependent dephospho-CoA kinase: Tpen_0578.
* Acetate <=> Acetyl-CoA. ATP + Acetate + CoA <=> AMP + Diphosphate + Acetyl-CoA (R00235, EC 6.2.1.1). Catalysed by acetyl-CoA synthetase: Tpen_0893, Tpen_1611.
* IMP <=> Inosine. IMP + H2O <=> Inosine + Orthophosphate (R01126, EC 3.1.3.5, 3.1.3.-). Catalysed by 5'/3'-nucleotidase: Tpen_0142, Tpen_1004; GMP/IMP 5'-nucleotidase: Tpen_1146.
* AMP <=> Adenosine. AMP + H2O <=> Adenosine + Orthophosphate (R00183, EC 3.1.3.5). Catalysed by 5'/3'-nucleotidase: Tpen_0142, Tpen_1004.
* ADP-glucose <=> Amylose. ADP-glucose + Amylose <=> ADP + Amylose (R02421, EC 2.4.1.21). Catalysed by starch synthase: Tpen_0792.
* L-Threonine <=> 2-Oxobutanoate. L-Threonine <=> 2-Oxobutanoate + Ammonia (R00996, EC 4.3.1.19). Catalysed by threonine dehydratase: Tpen_0611.
* (Gal)1 (GlcNAc)2 (S)1 <=> (Gal)1 (GlcNAc)1 (S)1. G13074 + H2O <=> G01391 + N-Acetyl-D-glucosamine (R07809, EC 3.2.1.52). Catalysed by hexosaminidase: Tpen_1297.
* (Gal)1 (GlcNAc)2 (S)2 <=> (Gal)1 (GlcNAc)1 (S)1. G13073 + H2O <=> G01391 + N-Acetyl-D-glucosamine 6-sulfate (R07810, EC 3.2.1.52). Catalysed by hexosaminidase: Tpen_1297.
* dTMP <=> dTDP. ATP + dTMP <=> ADP + dTDP (R02094, EC 2.7.4.9). Catalysed by dTMP kinase: Tpen_1026.
* Ammonia <=> L-Glutamine. ATP + L-Glutamate + Ammonia <=> ADP + Orthophosphate + L-Glutamine (R00253, EC 6.3.1.2). Catalysed by glutamine synthetase: Tpen_1089.
* Carbamoyl phosphate <=> L-Citrulline. Carbamoyl phosphate + L-Ornithine <=> Orthophosphate + L-Citrulline (R01398, EC 2.1.3.3). Catalysed by ornithine carbamoyltransferase: Tpen_0407.
* Indoleglycerol phosphate <=> L-Tryptophan. L-Serine + Indoleglycerol phosphate <=> L-Tryptophan + D-Glyceraldehyde 3-phosphate + H2O (R02722, EC 4.2.1.20). Catalysed by tryptophan synthase beta chain: Tpen_0890.
* D-Glyceraldehyde <=> D-Glycerate. D-Glyceraldehyde + H2O + Oxidized ferredoxin <=> D-Glycerate + H+ + Reduced ferredoxin (R08571, EC 1.2.7.5). Catalysed by aldehyde:ferredoxin oxidoreductase: Tpen_0094, Tpen_0176, Tpen_1413, Tpen_1817.
* L-Tyrosine <=> 3-(4-Hydroxyphenyl)pyruvate. L-Tyrosine + 2-Oxoglutarate <=> 3-(4-Hydroxyphenyl)pyruvate + L-Glutamate (R00734, EC 2.6.1.1). Catalysed by aspartate aminotransferase: Tpen_0081, Tpen_0255, Tpen_1417, Tpen_1664.
* O-Phospho-L-homoserine <=> L-Threonine. O-Phospho-L-homoserine + H2O <=> L-Threonine + Orthophosphate (R01466, EC 4.2.3.1). Catalysed by threonine synthase: Tpen_1537.
* Methylamine <=> 2-(Methylthio)ethanesulfonate. Methylamine + Coenzyme M <=> Ammonia + 2-(Methylthio)ethanesulfonate (R09998, EC 2.1.1.248). Catalysed by methylamine---corrinoid protein Co-methyltransferase: Tpen_1211.
* Trimethylamine <=> 2-(Methylthio)ethanesulfonate. Trimethylamine + Coenzyme M <=> 2-(Methylthio)ethanesulfonate + Dimethylamine (R09124, EC 2.1.1.250). Catalysed by trimethylamine---corrinoid protein Co-methyltransferase: Tpen_1467; trimethylamine corrinoid protein: Tpen_1212.
* L-Serine <=> Pyruvate. L-Serine <=> Pyruvate + Ammonia (R00220, EC 4.3.1.19). Catalysed by threonine dehydratase: Tpen_0611.
* UDP-2-acetamido-3-amino-2,3-dideoxy-alpha-D-glucuronate <=> UDP-2,3-diacetamido-2,3-dideoxy-alpha-D-glucuronate. Acetyl-CoA + UDP-2-acetamido-3-amino-2,3-dideoxy-alpha-D-glucuronate <=> CoA + UDP-2,3-diacetamido-2,3-dideoxy-alpha-D-glucuronate (R10100, EC 2.3.1.201). Catalysed by UDP-2-acetamido-3-amino-2,3-dideoxy-glucuronate N-acetyltransferase: Tpen_0895.
* UDP-2,3-diacetamido-2,3-dideoxy-alpha-D-glucuronate <=> UDP-2,3-diacetamido-2,3-dideoxy-alpha-D-mannuronate (R09600, EC 5.1.3.23). Catalysed by UDP-GlcNAc3NAcA epimerase: Tpen_1715.
* GDP-4-dehydro-6-deoxy-D-mannose <=> GDP-4-amino-4,6-dideoxy-alpha-D-mannose. GDP-4-amino-4,6-dideoxy-alpha-D-mannose + 2-Oxoglutarate <=> GDP-4-dehydro-6-deoxy-D-mannose + L-Glutamate (R10460, EC 2.6.1.102). Catalysed by perosamine synthetase: Tpen_0110.
* AMP <=> ADP. ATP + AMP <=> 2 ADP (R00127, EC 2.7.4.3). Catalysed by adenylate kinase: Tpen_0010, Tpen_0167, Tpen_0438; adenylate kinase: Tpen_0444.
